Cardiolipin Biosynthesis CL(18:1(11Z)/18:2(9Z,12Z)/18:1(11Z)/20:4(5Z,8Z,11Z,14Z)) (SMP0078871, PW079887)

Organism: Bos taurus
Category: Metabolic

Summary:
Cardiolipin (CL) is an important component of the inner mitochondrial membrane where it constitutes about 20% of the total lipid composition. It is essential for the optimal function of numerous enzymes that are involved in mitochondrial energy metabolism. (Wikipedia) Cardiolipin biosynthesis occurs mainly in the mitochondria, but there also exists an alternative synthesis route for CDP-diacylglycerol that takes place in the endoplasmic reticulum. This second route may supplement this pathway. All membrane-localized enzymes are coloured dark green in the image. First, dihydroxyacetone phosphate (or glycerone phosphate) from glycolysis is used by the cytosolic enzyme glycerol-3-phosphate dehydrogenase [NAD(+)] to synthesize sn-glycerol 3-phosphate. Second, the mitochondrial outer membrane enzyme glycerol-3-phosphate acyltransferase esterifies an acyl-group to the sn-1 position of sn-glycerol 3-phosphate to form 1-acyl-sn-glycerol 3-phosphate (lysophosphatidic acid or LPA). Third, the enzyme 1-acyl-sn-glycerol-3-phosphate acyltransferase converts LPA into phosphatidic acid (PA or 1,2-diacyl-sn-glycerol 3-phosphate) by esterifying an acyl-group to the sn-2 position of the glycerol backbone. PA is then transferred to the inner mitochondrial membrane to continue cardiolipin synthesis. Fourth, magnesium-dependent phosphatidate cytidylyltransferase catalyzes the conversion of PA into CDP-diacylglycerol. Fifth, CDP-diacylglycerol--glycerol-3-phosphate 3-phosphatidyltransferase synthesizes phosphatidylglycerophosphate (PGP). Sixth, phosphatidylglycerophosphatase and protein-tyrosine phosphatase dephosphorylates PGP to form phosphatidylglycerol (PG). Last, cardiolipin synthase catalyzes the synthesis of cardiolipin by transferring a phosphatidyl group from a second CDP-diacylglycerol to PG. It requires a divalent metal cation cofactor.

Proteins:
Glycerol-3-phosphate dehydrogenase [NAD(+)], cytoplasmic (GPD1, Q5EA88); Phosphatidate cytidylyltransferase 2 (CDS2, A0JNC1); Dihydroxyacetone phosphate acyltransferase (GNPAT, A4IF87); CDP-diacylglycerol--glycerol-3-phosphate 3-phosphatidyltransferase, mitochondrial (PGS1, Q2KJ28); CRLS1 protein (CRLS1, A5PJS7); Protein tyrosine phosphatase, mitochondrial 1 (PTPMT1, Q2NKZ7); 1-acyl-sn-glycerol-3-phosphate acyltransferase delta (AGPAT4, Q5E9R2)

Metabolites:
CDP-DG(18:1(11Z)/18:2(9Z,12Z)); CDP-DG(18:1(11Z)/20:4(5Z,8Z,11Z,14Z)); CL(18:1(11Z)/18:2(9Z,12Z)/18:1(11Z)/20:4(5Z,8Z,11Z,14Z)); Coenzyme A; Cytidine monophosphate; Cytidine triphosphate; Dihydroxyacetone phosphate; Glycerol 3-phosphate; Hydrogen Ion; LPA(18:1(11Z)/0:0); Linoleoyl-CoA; NAD; NADH; PA(18:1(11Z)/18:2(9Z,12Z)); PG(18:1(11Z)/18:2(9Z,12Z)); PGP(18:1(11Z)/18:2(9Z,12Z)); Phosphate; Pyrophosphate; Water; cis-Vaccenoyl-CoA

Reactions and transport:
1. NADH + Dihydroxyacetone phosphate + Hydrogen Ion => NAD + Glycerol 3-phosphate; catalysed by Glycerol-3-phosphate dehydrogenase [NAD(+)], cytoplasmic (GPD1)
2. Glycerol 3-phosphate + cis-Vaccenoyl-CoA => Coenzyme A + LPA(18:1(11Z)/0:0); catalysed by Dihydroxyacetone phosphate acyltransferase (GNPAT)
3. Linoleoyl-CoA + LPA(18:1(11Z)/0:0) => Coenzyme A + PA(18:1(11Z)/18:2(9Z,12Z)); catalysed by 1-acyl-sn-glycerol-3-phosphate acyltransferase delta (AGPAT4)
4. Transport: PA(18:1(11Z)/18:2(9Z,12Z)) [Mitochondrial Outer Membrane] => PA(18:1(11Z)/18:2(9Z,12Z)) [Mitochondrial Inner Membrane]
5. PA(18:1(11Z)/18:2(9Z,12Z)) + Cytidine triphosphate => CDP-DG(18:1(11Z)/18:2(9Z,12Z)) + Pyrophosphate; catalysed by Phosphatidate cytidylyltransferase 2 (CDS2); EC 2.7.7.41
6. CDP-DG(18:1(11Z)/18:2(9Z,12Z)) + Glycerol 3-phosphate => Cytidine monophosphate + PGP(18:1(11Z)/18:2(9Z,12Z)); catalysed by CDP-diacylglycerol--glycerol-3-phosphate 3-phosphatidyltransferase, mitochondrial (PGS1); EC 2.7.8.5
7. PGP(18:1(11Z)/18:2(9Z,12Z)) + Water => PG(18:1(11Z)/18:2(9Z,12Z)) + Phosphate; catalysed by Protein tyrosine phosphatase, mitochondrial 1 (PTPMT1)
8. CDP-DG(18:1(11Z)/20:4(5Z,8Z,11Z,14Z)) + PG(18:1(11Z)/18:2(9Z,12Z)) => Cytidine monophosphate + CL(18:1(11Z)/18:2(9Z,12Z)/18:1(11Z)/20:4(5Z,8Z,11Z,14Z)); catalysed by CRLS1 protein (CRLS1)

Linked pathways:
Glycolysis via Dihydroxyacetone phosphate